One subsystem of NT5005 (franciscozorrilla/melanie_screen_GEMs), a genome-scale metabolic model of an organism or community that the file does not name: 23 reactions and 24 genes.
The model file names no subsystems; reactions are grouped by the subsystem or pathway that their identifiers have in BiGG, VMH, KEGG or MetaCyc, so a group may be only a fragment of its pathway.

1. Adenylosuccinate synthase, EC 6.3.4.4
   L-Aspartate + GTP + IMP => N6-(1,2-Dicarboxyethyl)-AMP + GDP + 2 H+ + Phosphate  (cytosol)
   Genes: NZ_CP022413_2_2325

2. Adenylsuccinate lyase, EC 4.3.2.2
   N6-(1,2-Dicarboxyethyl)-AMP <=> AMP + Fumarate  (cytosol)
   Genes: NZ_CP022413_2_2413

3. Adenylosuccinate lyase, EC 4.3.2.2
   (S)-2-[5-Amino-1-(5-phospho-D-ribosyl)imidazole-4-carboxamido]succinate <=> 5-Amino-1-(5-Phospho-D-ribosyl)imidazole-4-carboxamide + Fumarate  (cytosol)
   Genes: NZ_CP022413_2_2413

4. Phosphoribosylaminoimidazolecarboxamide formyltransferase, EC 2.1.2.3
   10-Formyltetrahydrofolate + 5-Amino-1-(5-Phospho-D-ribosyl)imidazole-4-carboxamide <=> 5-Formamido-1-(5-phospho-D-ribosyl)imidazole-4-carboxamide + 5,6,7,8-Tetrahydrofolate  (cytosol)
   Genes: NZ_CP022413_2_949

5. IMP cyclohydrolase, EC 3.5.4.10
   H2O + IMP <=> 5-Formamido-1-(5-phospho-D-ribosyl)imidazole-4-carboxamide  (cytosol)
   Genes: NZ_CP022413_2_949

6. Phosphoribosylglycinamide formyltransferase, EC 2.1.2.2
   10-Formyltetrahydrofolate + N1-(5-Phospho-D-ribosyl)glycinamide <=> N2-Formyl-N1-(5-phospho-D-ribosyl)glycinamide + H+ + 5,6,7,8-Tetrahydrofolate  (cytosol)
   Genes: NZ_CP022413_2_2331

7. Phosphoribosylformylglycinamidine synthase, EC 6.3.5.3
   ATP + N2-Formyl-N1-(5-phospho-D-ribosyl)glycinamide + L-Glutamine + H2O => ADP + 2-(Formamido)-N1-(5-phospho-D-ribosyl)acetamidine + L-Glutamate + H+ + Phosphate  (cytosol)
   Genes: NZ_CP022413_2_965

8. Phosphoribosylaminoimidazole synthase, EC 6.3.3.1
   ATP + 2-(Formamido)-N1-(5-phospho-D-ribosyl)acetamidine => ADP + 5-amino-1-(5-phospho-D-ribosyl)imidazole + 2 H+ + Phosphate  (cytosol)
   Genes: NZ_CP022413_2_2332

9. Phosphoribosylaminoimidazole carboxylase, EC 6.3.4.18
   5-amino-1-(5-phospho-D-ribosyl)imidazole + ATP + Bicarbonate => 5-phosphoribosyl-5-carboxyaminoimidazole + ADP + H+ + Phosphate  (cytosol)
   Genes: NZ_CP022413_2_1346

10. Phosphoribosylaminoimidazole carboxylase (mutase rxn), EC 5.4.99.18
   5-amino-1-(5-phospho-D-ribosyl)imidazole-4-carboxylate <=> 5-phosphoribosyl-5-carboxyaminoimidazole  (cytosol)
   Genes: NZ_CP022413_2_1346

11. Aspartate carbamoyltransferase, EC 2.1.3.2
   L-Aspartate + Carbamoyl phosphate => N-Carbamoyl-L-aspartate + H+ + Phosphate  (cytosol)
   Genes: NZ_CP022413_2_1618 and NZ_CP022413_2_1619

12. Dihydroorotase, EC 3.5.2.3
   (S)-Dihydroorotate + H2O <=> N-Carbamoyl-L-aspartate + H+  (cytosol)
   Genes: NZ_CP022413_2_2351

13. CTP synthase (glutamine), EC 6.3.4.2
   ATP + L-Glutamine + H2O + UTP => ADP + CTP + L-Glutamate + 2 H+ + Phosphate  (cytosol)
   Genes: NZ_CP022413_2_2701

14. Dihydroorotic acid (menaquinone-8)
   (S)-Dihydroorotate + Menaquinone 8 => Menaquinol 8 + Orotate  (cytosol)
   Genes: NZ_CP022413_2_2348

15. Orotate phosphoribosyltransferase, EC 2.4.2.10
   Orotidine 5'-phosphate + Diphosphate <=> Orotate + 5-Phospho-alpha-D-ribose 1-diphosphate  (cytosol)
   Genes: NZ_CP022413_2_2339

16. Glutamine phosphoribosyldiphosphate amidotransferase, EC 2.4.2.14
   L-Glutamine + H2O + 5-Phospho-alpha-D-ribose 1-diphosphate => L-Glutamate + Diphosphate + 5-Phospho-beta-D-ribosylamine  (cytosol)
   Genes: NZ_CP022413_2_2700 or NZ_CP022413_2_952

17. Phosphoribosylglycinamide synthase, EC 6.3.4.13
   ATP + Glycine + 5-Phospho-beta-D-ribosylamine <=> ADP + N1-(5-Phospho-D-ribosyl)glycinamide + H+ + Phosphate  (cytosol)
   Genes: NZ_CP022413_2_2330

18. Dihydoorotic acid dehydrogenase  irreversible, EC 1.3.99.11
   (S)-Dihydroorotate + O2 => Hydrogen peroxide + Orotate  (cytosol)
   Genes: NZ_CP022413_2_2348 and NZ_CP022413_2_2349

19. IMP dehydrogenase, EC 1.1.1.205
   H2O + IMP + NAD+ => H+ + NADH + Xanthosine 5'-phosphate  (cytosol)
   Genes: NZ_CP022413_2_2271 or NZ_CP022413_2_775

20. GMP synthase, EC 6.3.5.2
   ATP + L-Glutamine + H2O + Xanthosine 5'-phosphate => AMP + L-Glutamate + GMP + 2 H+ + Diphosphate  (cytosol)
   Genes: NZ_CP022413_2_176 or NZ_CP022413_2_2622

21. Guanylate kinase  GMPdATP, EC 2.7.4.8
   DATP + GMP <=> DADP + GDP  (cytosol)
   Genes: NZ_CP022413_2_1220

22. Orotidine-5'-phosphate decarboxylase, EC 4.1.1.23
   H+ + Orotidine 5'-phosphate => CO2 + UMP  (cytosol)
   Genes: NZ_CP022413_2_2350

23. Phosphoribosylaminoimidazolesuccinocarboxamide synthase, EC 6.3.2.6
   5-amino-1-(5-phospho-D-ribosyl)imidazole-4-carboxylate + L-Aspartate + ATP => (S)-2-[5-Amino-1-(5-phospho-D-ribosyl)imidazole-4-carboxamido]succinate + ADP + H+ + Phosphate  (cytosol)
   Genes: NZ_CP022413_2_2418

Subsystem: Purine and Pyrimidine Biosynthesis